One subsystem of Generated by homology with MetaCyc database (JunGeng/Microbiota-D3), a genome-scale metabolic model of Pseudoflavonifractor capillosus ATCC 29799: 4 reactions and 3 genes.

1. dUTP diphosphatase;dUTP pyrophosphohydrolase;deoxyuridine 5'-triphosphate nucleotidohydrolase;deoxyuridine triphosphatase, EC 3.6.1.23, 3.6.1.9
   dUTP + H2O -> dUMP + diphosphate + H+  (system)
   Genes: WP_006571230.1
   Rhea 10249; KEGG R02100

2. dTDP kinase, EC 2.7.4.6
   ATP + dTDP -> ADP + dTTP  (system)
   Genes: WP_006573424.1
   Rhea 27683; KEGG R02093

3. CDP reductase, EC 1.17.4.1
   CDP + Red-Thioredoxin -> dCDP + Ox-Thioredoxin + H2O  (system)
   Genes: WP_006573312.1
   Rhea 28040; KEGG R02024

4. dCDP kinase, EC 2.7.4.6
   ATP + dCDP -> ADP + dCTP  (system)
   Genes: WP_006573424.1
   Rhea 27679; KEGG R02326

Subsystem: pyrimidine deoxyribonucleotides de novo biosynthesis III